Valine, leucine and isoleucine degradation in an organism or community that the file does not name
Subsystem of Mergem of iABA974 (mergem v1.1.0) (AzizBenA/iABA974_SoF1_GEM), a genome-scale metabolic model of an organism or community that the file does not name. It holds 9 reactions and 15 genes.
The model file names no subsystems; reactions are grouped by the subsystem or pathway that their identifiers have in BiGG, VMH, KEGG or MetaCyc, so a group may be only a fragment of its pathway.

- 2-Methylprop-2-enoyl-CoA + H2O → (S)-3-Hydroxyisobutyryl-CoA in the cytosol. 3-hydroxyacyl-CoA dehydratase (3-hydroxyisobutyryl-CoA) (mitochondria) (EC 4.2.1.17), encoded by AAFOLC_07745 or AAFOLC_11600 or AAFOLC_21930.
- Trans-2-Methylbut-2-enoyl-CoA + H2O → (S)-3-Hydroxy-2-methylbutyryl-CoA in the cytosol. 2 Methylprop 2 enoyl CoA  2 Methylbut 2 enoyl CoA (EC 4.2.1.17), encoded by AAFOLC_07745 or AAFOLC_10700 or AAFOLC_11600 or AAFOLC_14765 or AAFOLC_21930.
- (S)-3-Hydroxy-2-methylbutyryl-CoA + NAD+ ⇌ 2-Methyl-3-acetoacetyl-CoA + H+ + NADH in the cytosol. 3 hydroxyacyl CoA dehydrogenase  2 Methylacetoacetyl CoA (EC 1.1.1.178, 1.1.1.35), encoded by AAFOLC_07995 or AAFOLC_15560 or AAFOLC_17065.
- 2-Methyl-3-acetoacetyl-CoA + CoA → Acetyl-CoA + Propanoyl-CoA in the cytosol. 2-Methylacetyl-CoA thiolase (EC 2.3.1.16, 2.3.1.9), encoded by AAFOLC_08035 or AAFOLC_17060 or AAFOLC_20240.
- 3-Methylbut-2-enoyl-CoA + ATP + Bicarbonate → 3-Methylglutaconyl-CoA + ADP + H+ + Phosphate in the cytosol. Methylcrotonoyl-CoA carboxylase (EC 6.4.1.4), encoded by (AAFOLC_02830 and AAFOLC_02840) or (AAFOLC_02830 and AAFOLC_16750).
- 3-Methylglutaconyl-CoA + H2O ⇌ Hydroxymethylglutaryl CoA in the cytosol. Methylglutaconyl-CoA hydratase (EC 4.2.1.18), encoded by AAFOLC_02835.
- 4-Methyl-2-oxopentanoate + CoA + NAD+ ⇌ CO2 + Isovaleryl-CoA + NADH in the cytosol. 2-oxoisovalerate dehydrogenase (acylating; 4-methyl-2-oxopentaoate) (EC 1.2.1.25), no gene assigned.
- 3-Methyl-2-oxobutanoate + CoA + NAD+ → CO2 + Isobutyryl-CoA + NADH in the cytosol. 2-oxoisovalerate dehydrogenase (acylating; 3-methyl-2-oxobutanoate) (EC 1.2.1.25), no gene assigned.
- (S)-3-Methyl-2-oxopentanoate + CoA + NAD+ → 2-Methylbutanoyl-CoA + CO2 + NADH in the cytosol. 2-oxoisovalerate dehydrogenase (acylating; 3-methyl-2-oxopentanoate) (EC 1.2.1.25), no gene assigned.